One subsystem of v4.1.2 (Halion1/dFBA-Y.lipo), a genome-scale metabolic model of Yarrowia lipolytica: 25 reactions and 19 genes.

- oleoyl-CoA + ergosterol ⇌ CoA + ergosteryl oleate in the endoplasmic reticulum membrane. acyl-CoA:sterol acyltransferase (oleoyl-CoA:ergosterol), ER membrane (EC 2.3.1.26), encoded by YALI0F06578g. PMID 10672016. Reaction included due to orthology and bidirectional BLAST with S. cerevisiae gene, added by getModelFromHomology
- palmitoleoyl-CoA + ergosterol ⇌ CoA + ergosteryl palmitoleate in the endoplasmic reticulum membrane. acyl-CoA:sterol acyltransferase (palmitoleoyl-CoA:ergosterol), ER membrane (EC 2.3.1.26), encoded by YALI0F06578g. PMID 10672016. Reaction included due to orthology and bidirectional BLAST with S. cerevisiae gene, added by getModelFromHomology
- ergosta-5,7,22,24(28)-tetraen-3beta-ol + H+ + NADPH → ergosterol + NADP(+) in the endoplasmic reticulum. C-s24 sterol reductase (EC 1.3.1.71), encoded by YALI0D19206g. KEGG R05641. Reaction included due to orthology and bidirectional BLAST with S. cerevisiae gene, added by getModelFromHomology
- (S)-2,3-epoxysqualene → lanosterol in the cytoplasm. lanosterol synthase (EC 5.4.99.7), encoded by YALI0F04378g. KEGG R03199. Reaction included due to bidirectional BLAST with S. cerevisiae gene, added by getModelFromHomology
- 2 H+ + lanosterol + 3 NADPH + 3 oxygen → 4,4-dimethyl-5alpha-cholesta-8,14,24-trien-3beta-ol + formate + 4 H2O + 3 NADP(+) in the cytoplasm. cytochrome P450 lanosterol 14-alpha-demethylase (NADP) (EC 1.14.13.70, 1.6.2.4), encoded by YALI0B05126g and YALI0D04422g. PMID 10622712. KEGG R05640. Reaction included due to bidirectional BLAST with S. cerevisiae gene, added by getModelFromHomology
- 4,4-dimethyl-5alpha-cholesta-8,14,24-trien-3beta-ol + H+ + NADPH → 14-demethyllanosterol + NADP(+) in the cytoplasm. C-14 sterol reductase (EC 1.3.1.70), encoded by YALI0B23298g. KEGG R05639. Reaction included due to orthology and bidirectional BLAST with S. cerevisiae gene, added by getModelFromHomology
- 14-demethyllanosterol + 3 H+ + 3 NADPH + 3 oxygen → 4beta-methylzymosterol-4alpha-carboxylic acid + 4 H2O + 3 NADP(+) in the cytoplasm. C-4 sterol methyl oxidase (4,4-dimethylzymosterol) (EC 1.14.13.72), encoded by YALI0F11297g. KEGG R07509. Reaction included due to bidirectional BLAST with S. cerevisiae gene, added by getModelFromHomology
- 4beta-methylzymosterol-4alpha-carboxylic acid + NAD → 3-dehydro-4-methylzymosterol + CO2 + H+ + NADH in the cytoplasm. C-3 sterol dehydrogenase (4-methylzymosterol) (EC 1.1.1.170), encoded by YALI0C22165g. Reaction included due to orthology and bidirectional BLAST with S. cerevisiae gene, added by getModelFromHomology
- 3-dehydro-4-methylzymosterol + H+ + NADPH → 4alpha-methylzymosterol + NADP(+) in the cytoplasm. C-3 sterol keto reductase (4-methylzymosterol) (EC 1.1.1.270), encoded by YALI0B17644g. KEGG R07495. Reaction included due to orthology and bidirectional BLAST with S. cerevisiae gene, added by getModelFromHomology
- 4alpha-methylzymosterol + H+ + NADPH + oxygen → H2O + NADP(+) + zymosterol intermediate 1a in the cytoplasm. C-4 methyl sterol oxidase (EC 1.14.13.72), encoded by YALI0F11297g. Reaction included due to bidirectional BLAST with S. cerevisiae gene, added by getModelFromHomology
- NADP(+) + zymosterol intermediate 1c → CO2 + H+ + NADPH + zymosterol intermediate 2 in the cytoplasm. C-3 sterol dehydrogenase (EC 1.1.1.170), encoded by YALI0C22165g. PMID 22194828. Reaction included due to orthology and bidirectional BLAST with S. cerevisiae gene, added by getModelFromHomology
- H+ + NADPH + zymosterol intermediate 2 → NADP(+) + zymosterol in the cytoplasm. C-3 sterol keto reductase (zymosterol) (EC 1.1.1.270), encoded by YALI0B17644g. Reaction included due to orthology and bidirectional BLAST with S. cerevisiae gene, added by getModelFromHomology
- S-adenosyl-L-methionine + zymosterol → fecosterol + H+ + S-adenosyl-L-homocysteine in the cytoplasm. S-adenosyl-methionine delta-24-sterol-c-methyltransferase (EC 2.1.1.41), encoded by YALI0F08701g. KEGG R04427. Reaction included due to orthology and bidirectional BLAST with S. cerevisiae gene, added by getModelFromHomology
- fecosterol → episterol in the cytoplasm. C-8 sterol isomerase (EC 5.-.-.-), encoded by YALI0B17204g or YALI0E32065g. KEGG R07497. Reaction included due to orthology and bidirectional BLAST with S. cerevisiae gene, added by getModelFromHomology
- episterol + H+ + NADPH + oxygen → ergosta-5,7,24(28)-trien-3beta-ol + 2 H2O + NADP(+) in the cytoplasm. C-5 sterol desaturase (EC 1.14.19.20), encoded by YALI0D20878g. Reaction included due to orthology and bidirectional BLAST with S. cerevisiae gene, added by getModelFromHomology
- ergosta-5,7,24(28)-trien-3beta-ol + H+ + NADPH + oxygen → ergosta-5,7,22,24(28)-tetraen-3beta-ol + 2 H2O + NADP(+) in the cytoplasm. C-22 sterol desaturase (NADP) (EC 1.14.19.41), encoded by YALI0A18062g. Reaction included due to orthology and bidirectional BLAST with S. cerevisiae gene, added by getModelFromHomology
- H+ + NADPH + oxygen + zymosterol intermediate 1a → 2 H2O + NADP(+) + zymosterol intermediate 1b in the cytoplasm. C-4 methyl sterol oxidase (EC 1.14.13.72), encoded by YALI0F11297g. Reaction included due to bidirectional BLAST with S. cerevisiae gene, added by getModelFromHomology
- H+ + NADPH + oxygen + zymosterol intermediate 1b → H2O + NADP(+) + zymosterol intermediate 1c in the cytoplasm. C-4 methyl sterol oxidase (EC 1.14.13.72), encoded by YALI0F11297g. PMID 22194828. Reaction included due to bidirectional BLAST with S. cerevisiae gene, added by getModelFromHomology
- H+ + NADH + oxygen + squalene → (S)-2,3-epoxysqualene + H2O + NAD in the endoplasmic reticulum. squalene epoxidase (NAD) (EC 1.14.14.17), encoded by YALI0E15730g. PMID 10622712. Reaction included due to orthology and bidirectional BLAST with S. cerevisiae gene, added by getModelFromHomology
- H+ + NADPH + oxygen + squalene → (S)-2,3-epoxysqualene + H2O + NADP(+) in the endoplasmic reticulum. squalene epoxidase (NADP) (EC 1.14.14.17), encoded by YALI0E15730g. PMID 10622712. KEGG R02874. Reaction included due to orthology and bidirectional BLAST with S. cerevisiae gene, added by getModelFromHomology
- 2 farnesyl diphosphate + H+ + NADPH → 2 diphosphate + NADP(+) + squalene in the cytoplasm. squalene synthase (EC 2.5.1.21), encoded by YALI0A10076g. KEGG R06223. Reaction included due to orthology and bidirectional BLAST with S. cerevisiae gene, added by getModelFromHomology
- ergosteryl palmitoleate + H2O → ergosterol + H+ + palmitoleate in the lipid particle. ergosteryl ester hydrolase (16:1), lipid particle (EC 3.1.1.13), encoded by YALI0E00528g or YALI0E32035g. PMID 16835446, 14640980. Reaction included due to orthology and bidirectional BLAST with S. cerevisiae gene, added by getModelFromHomology
- H2O + ergosteryl oleate → ergosterol + H+ + oleate in the lipid particle. ergosteryl ester hydrolase (18:1), lipid particle (EC 3.1.1.13), encoded by YALI0E00528g or YALI0E32035g. PMID 16835446, 14640980. Reaction included due to orthology and bidirectional BLAST with S. cerevisiae gene, added by getModelFromHomology
- H2O + phosphatidylcholine → H+ + fatty acid + 1-acylglycerophosphocholine in the lipid particle. PC phospholipase A2, lipid particle (EC 3.1.1.3), encoded by YALI0F10010g. PMID 22345606. Reaction included due to bidirectional BLAST with S. cerevisiae gene, collapsed lipid metabolism
- H2O + phosphatidylethanolamine → H+ + fatty acid + 1-acylglycerophosphoethanolamine in the lipid particle. PE phospholipase A2, lipid particle (EC 3.1.1.3), encoded by YALI0F10010g. PMID 22345606. Reaction included due to bidirectional BLAST with S. cerevisiae gene, collapsed lipid metabolism

Subsystem: Steroid biosynthesis